Flavonoid, isoflavonoid, and polyphenol metabolism in Helicobacter pylori GAM246Ai
Subsystem of AGORA2 Helicobacter pylori GAM246Ai, a genome-scale metabolic model of Helicobacter pylori GAM246Ai, version 2.01. It holds 12 reactions and 7 genes.
Reactions are grouped by the subsystem they have in other AGORA2 strains.

1. hydroxycinnamoyl-CoA:anthocyanidin 3,5-diglucoside 5-O-glucoside-6-O-hydroxycinnamoyltransferase (HCCOAHCLT)
   Caffeoyl-CoA + Pelargonidin 3,5-di-beta-D-glucoside <=> CoA + H+ + Pelargonidin 3-glucoside 5-caffeoylglucoside  (cytoplasm)
   Genes: HMPREF1409_RS06690

2. hydroxycinnamoyl-CoA:anthocyanidin 3,5-diglucoside 5-O-glucoside-6-O-hydroxycinnamoyltransferase (HCCOAHCMLT)
   Caffeoyl-CoA + Delphinidin 3,5-diglucoside <=> CoA + Delphinidin 3-glucoside 5-caffoyl-glucoside + H+  (cytoplasm)
   Genes: HMPREF1409_RS06690

3. hydroxycinnamoyl-CoA:anthocyanidin 3,5-diglucoside 5-O-glucoside-6-O-hydroxycinnamoyltransferase (HCCOAHCT)
   4-coumaroyl-CoA(4-) + Pelargonidin 3,5-di-beta-D-glucoside <=> Pelargonidin 3-O-beta-D-glucoside 5-O-(6-coumaroyl-beta-D-glucoside) + CoA  (cytoplasm)
   Genes: HMPREF1409_RS06690

4. hydroxycinnamoyl-CoA:anthocyanidin 3,5-diglucoside 5-O-glucoside-6-O-hydroxycinnamoyltransferase (HCLCOAHCT)
   4-coumaroyl-CoA(4-) + Delphinidin 3,5-diglucoside <=> Delphinidin 3-O-beta-D-glucoside 5-O-(6-coumaroyl-beta-D-glucoside) + CoA  (cytoplasm)
   Genes: HMPREF1409_RS06690

5. hydroxycinnamoyl-CoA:anthocyanidin 3,5-diglucoside 5-O-glucoside-6-O-hydroxycinnamoyltransferase (HCMLCOAHCLT)
   Caffeoyl-CoA + Cyanin <=> Cyanidin 3-glucoside 5-caffeoylglucoside + CoA + H+  (cytoplasm)
   Genes: HMPREF1409_RS06690

6. hydroxycinnamoyl-CoA:anthocyanidin 3,5-diglucoside 5-O-glucoside-6-O-hydroxycinnamoyltransferase (HCMLCOAHCT)
   4-coumaroyl-CoA(4-) + Cyanin <=> Cyanidin 3-O-beta-D-glucoside 5-O-(6-coumaroyl-beta-D-glucoside) + CoA  (cytoplasm)
   Genes: HMPREF1409_RS06690

7. Malonyl-CoA:anthranilate N-malonyltransferase (MCOAMT)
   anthranilate + Malonyl-CoA <=> CoA + N-Malonylanthranilate  (cytoplasm)
   Genes: HMPREF1409_RS08910

8. S-adenosyl-L-methionine:16-methoxy-2,3-dihydro-3-hydroxytabersonine N-methyltransferase (MDHHTMT)
   16-Methoxy-2,3-dihydro-3-hydroxytabersonine + S-Adenosyl-L-methionine <=> S-Adenosyl-L-homocysteine + Deacetoxyvindoline + H+  (cytoplasm)
   Genes: HMPREF1409_RS07650 or WP_001947536.1

9. S-Adenosyl-L-methionine:5,7,4-trihydroxyflavone 4-O-methyltransferase (SMTHFMT)
   S-Adenosyl-L-methionine + Apigenin <=> Acacetin + S-Adenosyl-L-homocysteine + H+  (cytoplasm)
   Genes: HMPREF1409_RS05230

10. (R)-mandelate:NAD+ 2-oxidoreductase (MNDLTOR)
   NAD+ + (R)-Mandelate <=> Benzoylformate + H+ + NADH  (cytoplasm)
   Genes: WP_001946851.1 or HMPREF1409_RS03750

11. (R)-(+)-Citronellal:NAD+ Oxidoreductase (RCTRNLOR)
   H2O + NAD+ + (R)-(+)-Citronellal <=> Citronellate + 2 H+ + NADH  (cytoplasm)
   Genes: HMPREF1409_RS03750 or WP_001946851.1

12. (S)-(-)-Citronellal:NAD+ Oxidoreductase (SCTRNLOR)
   H2O + NAD+ + (S)-3,7-Dimethyloct-6-enal <=> Citronellate + 2 H+ + NADH  (cytoplasm)
   Genes: HMPREF1409_RS03750 or WP_001946851.1